One subsystem of BIFADO (epalanques/MSBHH), a genome-scale metabolic model of an organism or community that the file does not name: 21 reactions and 15 genes.

1. maltose transport via ABC system (periplasm), EC 3.6.3.19
   ATP_C10H16N5O13P3 [cytosol] + H2O_H2O [cytosol] + Maltose_C12H22O11 [extraorganism] => ADP_C10H15N5O10P2 [cytosol] + H+ [cytosol] + Phosphate_H3O4P [cytosol] + Maltose_C12H22O11 [cytosol]
   Genes: BIFADO_02484 and BIFADO_02483 and BIFADO_02482 and BIFADO_00690

2. alpha-glucosidase, EC 3.2.1.20
   H2O_H2O + Maltose_C12H22O11 => 2 D-Glucose_C6H12O6  (cytosol)
   Genes: BIFADO_01429 and BIFADO_01474

3. maltose O-acetyltransferase, EC 2.3.1.79
   Acetyl-CoA_C23H38N7O17P3S + Maltose_C12H22O11 <=> Coenzyme A_C21H36N7O16P3S + Acetyl-maltose_C14H24O12  (cytosol)
   Genes: BIFADO_00697 and BIFADO_02144

4. Amylomaltase (maltotriose), EC 2.4.1.25
   Maltose_C12H22O11 + Maltotriose_C18H32O16 => Maltotetraose_C24H42O21 + D-Glucose_C6H12O6  (cytosol)
   Genes: BIFADO_00557 and BIFADO_02487

5. Maltodextrin glucosidase (maltotetraose)
   H2O_H2O + Maltotetraose_C24H42O21 => Maltotriose_C18H32O16 + D-Glucose_C6H12O6  (cytosol)
   Genes: BIFADO_00731 and BIFADO_02488

6. Maltodextrin glucosidase (maltotriose), EC 3.2.1.20
   H2O_H2O + Maltotriose_C18H32O16 => Maltose_C12H22O11 + D-Glucose_C6H12O6  (cytosol)
   Genes: BIFADO_00731 and BIFADO_02488

7. Amylomaltase (maltotetraose), EC 2.4.1.25
   Maltose_C12H22O11 + Maltotetraose_C24H42O21 => Maltopentaose_C30H52O26 + D-Glucose_C6H12O6  (cytosol)
   Genes: BIFADO_00557 and BIFADO_02487

8. Maltodextrin glucosidase (maltopentaose), EC 3.2.1.20, 3.2.1.74
   H2O_H2O + Maltopentaose_C30H52O26 => Maltotetraose_C24H42O21 + D-Glucose_C6H12O6  (cytosol)
   Genes: BIFADO_00731 and BIFADO_02488

9. Maltodextrin phosphorylase (maltopentaose), EC 2.4.1.1
   Phosphate_H3O4P + Maltopentaose_C30H52O26 <=> D-Glucose 1-phosphate_C6H13O9P + Maltotetraose_C24H42O21  (cytosol)
   Genes: BIFADO_00189

10. Maltodextrin phosphorylase (maltohexaose), EC 2.4.1.1
   Phosphate_H3O4P + Maltohexaose_C36H62O31 <=> D-Glucose 1-phosphate_C6H13O9P + Maltopentaose_C30H52O26  (cytosol)
   Genes: BIFADO_00189

11. Maltodextrin phosphorylase (maltoheptaose), EC 2.4.1.1
   Phosphate_H3O4P + Maltoheptaose_C42H72O36 <=> D-Glucose 1-phosphate_C6H13O9P + Maltohexaose_C36H62O31  (cytosol)
   Genes: BIFADO_00189

12. Maltodextrin glucosidase (maltohexaose), EC 3.2.1.20
   H2O_H2O + Maltohexaose_C36H62O31 => Maltopentaose_C30H52O26 + D-Glucose_C6H12O6  (cytosol)
   Genes: BIFADO_00731 and BIFADO_02488

13. Amylomaltase (maltopentaose), EC 2.4.1.25
   Maltose_C12H22O11 + Maltopentaose_C30H52O26 => Maltohexaose_C36H62O31 + D-Glucose_C6H12O6  (cytosol)
   Genes: BIFADO_00557 and BIFADO_02487

14. Amylomaltase (maltohexaose), EC 2.4.1.25
   Maltose_C12H22O11 + Maltohexaose_C36H62O31 => D-Glucose_C6H12O6 + Maltoheptaose_C42H72O36  (cytosol)
   Genes: BIFADO_00557 and BIFADO_02487

15. Maltodextrin glucosidase (maltoheptaose), EC 3.2.1.20
   H2O_H2O + Maltoheptaose_C42H72O36 => Maltohexaose_C36H62O31 + D-Glucose_C6H12O6  (cytosol)
   Genes: BIFADO_00731 and BIFADO_02488

16. Maltotriose transport via ABC system (periplasm), EC 3.6.3
   ATP_C10H16N5O13P3 [cytosol] + H2O_H2O [cytosol] + Maltotriose_C18H32O16 [extraorganism] => ADP_C10H15N5O10P2 [cytosol] + H+ [cytosol] + Phosphate_H3O4P [cytosol] + Maltotriose_C18H32O16 [cytosol]
   Genes: BIFADO_02484 and BIFADO_02483 and BIFADO_02482 and BIFADO_00690

17. maltotetraose transport via ABC system (periplasm), EC 3.6.3
   ATP_C10H16N5O13P3 [cytosol] + H2O_H2O [cytosol] + Maltotetraose_C24H42O21 [extraorganism] => ADP_C10H15N5O10P2 [cytosol] + H+ [cytosol] + Phosphate_H3O4P [cytosol] + Maltotetraose_C24H42O21 [cytosol]
   Genes: BIFADO_02484 and BIFADO_02483 and BIFADO_02482 and BIFADO_00690

18. maltohexaose transport via ABC system (periplasm)
   ATP_C10H16N5O13P3 [cytosol] + H2O_H2O [cytosol] + Maltohexaose_C36H62O31 [extraorganism] => ADP_C10H15N5O10P2 [cytosol] + H+ [cytosol] + Phosphate_H3O4P [cytosol] + Maltohexaose_C36H62O31 [cytosol]
   Genes: BIFADO_02484 and BIFADO_02483 and BIFADO_02482 and BIFADO_00690

19. maltopentaose transport via ABC system (periplasm)
   ATP_C10H16N5O13P3 [cytosol] + H2O_H2O [cytosol] + Maltopentaose_C30H52O26 [extraorganism] => ADP_C10H15N5O10P2 [cytosol] + H+ [cytosol] + Phosphate_H3O4P [cytosol] + Maltopentaose_C30H52O26 [cytosol]
   Genes: BIFADO_02484 and BIFADO_02483 and BIFADO_02482 and BIFADO_00690

20. 1,4-alpha-D-glucan transport via ABC system (periplasm)
   ATP_C10H16N5O13P3 [cytosol] + H2O_H2O [cytosol] + 1,4-alpha-D-glucan_C36H62O31 [extraorganism] => ADP_C10H15N5O10P2 [cytosol] + H+ [cytosol] + Phosphate_H3O4P [cytosol] + 1,4-alpha-D-glucan_C36H62O31 [cytosol]
   Genes: BIFADO_02484 and BIFADO_02483 and BIFADO_02482

21. alpha-amylase
   1,4-alpha-D-glucan_C36H62O31 => Maltohexaose_C36H62O31  (cytosol)
   Genes: BIFADO_01307 and BIFADO_02485

Genes: BIFADO_02484, BIFADO_02483, BIFADO_02482, BIFADO_00690, BIFADO_01429, BIFADO_01474, BIFADO_00697, BIFADO_02144, BIFADO_00731, BIFADO_02488, BIFADO_00189, BIFADO_00557, BIFADO_02487, BIFADO_01307, BIFADO_02485

Subsystem: Maltose and Maltopentaose and Maltotetraose and Maltotriose